Organism: Rattus norvegicus
Category: Metabolic

Description
A triglyceride (TG, triacylglycerol, TAG, or triacylglyceride) is an ester derived from glycerol and three fatty acids. Triglycerides are the main constituents of body fat in humans and other animals, as well as vegetable fat. They are also present in the blood to enable the bidirectional transference of adipose fat and blood glucose from the liver, and are a major component of human skin oils (Wikipedia). De novo biosynthesis of triglycerides is also known as the phosphatidic acid pathway, and it is mainly associated with the liver and adipose tissue. All membrane-localized enzymes are coloured dark green in the image. First, dihydroxyacetone phosphate (or glycerone phosphate) from glycolysis is used by the cytosolic enzyme glycerol-3-phosphate dehydrogenase [NAD(+)] to synthesize sn-glycerol 3-phosphate. Second, the mitochondrial outer membrane enzyme glycerol-3-phosphate acyltransferase esterifies an acyl-group to the sn-1 position of sn-glycerol 3-phosphate to form 1-acyl-sn-glycerol 3-phosphate (lysophosphatidic acid or LPA). The next three steps are localized to the endoplasmic reticulum membrane. The enzyme 1-acyl-sn-glycerol-3-phosphate acyltransferase converts LPA into phosphatidic acid (1,2-diacyl-sn-glycerol 3-phosphate) by esterifying an acyl-group to the sn-2 position of the glycerol backbone. Next, magnesium-dependent phosphatidate phosphatase catalyzes the conversion of phosphatidic acid into diacylglycerol. Last, the enzyme diacylglycerol O-acyltransferase synthesizes triacylglycerol from diacylglycerol and a fatty acyl-CoA.

Reactions and transport
1. NADH + Dihydroxyacetone phosphate + Hydrogen Ion => NAD + Glycerol 3-phosphate; catalyst: Glycerol-3-phosphate dehydrogenase [NAD(+)], cytoplasmic (Gpd1l)
2. Palmityl-CoA + Glycerol 3-phosphate => Coenzyme A + LPA(16:0/0:0); catalyst: Glycerol-3-phosphate acyltransferase 2, mitochondrial (Gpat2)
3. Transport: LPA(16:0/0:0) [Mitochondrial Outer Membrane] => LPA(16:0/0:0) [Endoplasmic Reticulum Membrane]
4. Oleoyl-CoA + LPA(16:0/0:0) => Coenzyme A + PA(16:0/18:1(9Z)); catalyst: 1-acylglycerol-3-phosphate O-acyltransferase 1
5. PA(16:0/18:1(9Z)) + Water => DG(16:0/18:1(9Z)/0:0) + Phosphate; catalyst: Lipin 2
6. Eicosanoyl-CoA + DG(16:0/18:1(9Z)/0:0) => TG(16:0/18:1(9Z)/20:0)[iso6] + Coenzyme A; catalyst: Diacylglycerol O-acyltransferase (Dgat1)

Linked pathways
Glycolysis via Dihydroxyacetone phosphate

Proteins
Glycerol-3-phosphate dehydrogenase [NAD(+)] (Gpd1l, D3ZAP9); Glycerol-3-phosphate acyltransferase 2, mitochondrial (Gpat2, D3ZI76); 1-acylglycerol-3-phosphate O-acyltransferase 1; Lipin 2; Diacylglycerol O-acyltransferase 1 (Dgat1, Q9ERM3)

Metabolites
Coenzyme A; DG(16:0/18:1(9Z)/0:0); Dihydroxyacetone phosphate; Eicosanoyl-CoA; Glycerol 3-phosphate; Hydrogen Ion; LPA(16:0/0:0); NAD; NADH; Oleoyl-CoA; PA(16:0/18:1(9Z)); Palmityl-CoA; Phosphate; TG(16:0/18:1(9Z)/20:0)[iso6]; Water

Pathway: De Novo Triacylglycerol Biosynthesis TG(16:0/18:1(9Z)/20:0) (SMP0089237, PW090257)